EMBL GEMs Bacteroides fluxus YIT 12057: Cofactor and Prosthetic Group Biosynthesis
Organism: Bacteroides fluxus YIT 12057
88 reactions and 77 genes.
The model file names no subsystems; reactions are grouped by the subsystem or pathway that their identifiers have in BiGG, VMH, KEGG or MetaCyc, so a group may be only a fragment of its pathway.

- Chorismate + L-Glutamine -> 4-amino-4-deoxychorismate + L-Glutamate in the cytosol. 4-amino-4-deoxychorismate synthase (EC 2.6.1.85), encoded by HMPREF9446_RS06570 [WP_009124696_1] or (HMPREF9446_RS06570 [WP_009124696_1] and HMPREF9446_RS16150 [WP_009126816_1]).
- 4-amino-4-deoxychorismate -> 4-Aminobenzoate + H+ + Pyruvate in the cytosol. 4-aminobenzoate synthase (EC 4.1.3.38), encoded by mltG [WP_009124241_1] or HMPREF9446_RS06565 [WP_009124695_1] or HMPREF9446_RS06570 [WP_009124696_1].
- 4-Aminobenzoate + 6-hydroxymethyl-dihydropterin pyrophosphate -> Dihydropteroate + Diphosphate in the cytosol. Dihydropteroate synthase (EC 2.5.1.15), encoded by folP [WP_009126521_1].
- ATP + Dihydropteroate + L-Glutamate -> ADP + 7,8-Dihydrofolate + H+ + Phosphate in the cytosol. Dihydrofolate synthase (EC 6.3.2.17), encoded by HMPREF9446_RS04305 [WP_039968534_1].
- 7,8-Dihydrofolate + H+ + Nicotinamide adenine dinucleotide phosphate - reduced <-> Nicotinamide adenine dinucleotide phosphate + 5,6,7,8-Tetrahydrofolate in the cytosol. Dihydrofolate reductase (EC 1.5.1.3), encoded by HMPREF9446_RS05345 [WP_009124418_1].
- Glyceraldehyde 3-phosphate + H+ + Pyruvate -> CO2 + 1-deoxy-D-xylulose 5-phosphate in the cytosol. 1-deoxy-D-xylulose 5-phosphate synthase (EC 2.2.1.7), encoded by HMPREF9446_RS07935 [WP_009125063_1] or dxs [WP_009125331_1].
- 1-deoxy-D-xylulose 5-phosphate + H+ + Nicotinamide adenine dinucleotide phosphate - reduced -> 2-C-methyl-D-erythritol 4-phosphate + Nicotinamide adenine dinucleotide phosphate in the cytosol. 1-deoxy-D-xylulose reductoisomerase (EC 1.1.1.267), encoded by HMPREF9446_RS05625 [WP_039968665_1].
- 2-C-methyl-D-erythritol 4-phosphate + CTP + H+ -> 4-(cytidine 5'-diphospho)-2-C-methyl-D-erythritol + Diphosphate in the cytosol. 2-C-methyl-D-erythritol 4-phosphate cytidylyltransferase (EC 2.7.7.60), encoded by HMPREF9446_RS10905 [WP_009125709_1].
- 4-(cytidine 5'-diphospho)-2-C-methyl-D-erythritol + ATP -> 2-phospho-4-(cytidine 5'-diphospho)-2-C-methyl-D-erythritol + ADP + H+ in the cytosol. 4-(cytidine 5'-diphospho)-2-C-methyl-D-erythritol kinase (EC 2.7.1.148), encoded by ispE [WP_009123735_1].
- 2-phospho-4-(cytidine 5'-diphospho)-2-C-methyl-D-erythritol -> 2-C-methyl-D-erythritol 2,4-cyclodiphosphate + CMP in the cytosol. 2-C-methyl-D-erythritol 2,4-cyclodiphosphate synthase (EC 4.6.1.12), encoded by ispF [WP_009125398_1].
- 1-deoxy-D-xylulose 5-phosphate + Nicotinamide adenine dinucleotide + O-Phospho-4-hydroxy-L-threonine -> CO2 + H+ + 2 H2O + Nicotinamide adenine dinucleotide - reduced + Pyridoxine 5'-phosphate + Phosphate in the cytosol. Pyridoxine 5'-phosphate synthase, encoded by pdxA [WP_009124914_1] or (pdxA [WP_009124914_1] and HMPREF9446_RS10930 [WP_039969168_1]).
- O2 + Pyridoxine 5'-phosphate -> Hydrogen peroxide + Pyridoxal 5'-phosphate in the cytosol. Pyridoxine 5'-phosphate oxidase (EC 1.4.3.5), encoded by pdxH [WP_009126307_1].
- D-Alanine + Pyridoxal 5'-phosphate -> Pyridoxamine 5'-phosphate + Pyruvate in the cytosol. D-alanine transaminase, encoded by glyA [WP_009125864_1].
- H2O + Pyridoxamine 5'-phosphate -> Phosphate + Pyridoxamine in the cytosol. Hypothetical enyme (EC 3.1.3.74), no gene assigned.
- ATP + Pyridoxamine -> ADP + H+ + Pyridoxamine 5'-phosphate in the cytosol. Pyridoxamine kinase (EC 2.7.1.35), encoded by HMPREF9446_RS07035 [WP_009124869_1].
- H2O + O2 + Pyridoxamine 5'-phosphate -> Hydrogen peroxide + Ammonium + Pyridoxal 5'-phosphate in the cytosol. Pyridoxamine 5'-phosphate oxidase (EC 1.4.3.5), encoded by pdxH [WP_009126307_1].
- L-Alanine + Pyridoxal 5'-phosphate -> Pyridoxamine 5'-phosphate + Pyruvate in the cytosol. Alanine transaminase, encoded by glyA [WP_009125864_1].
- H2O + Pyridoxal 5'-phosphate -> Phosphate + Pyridoxal in the cytosol. Pyridoxal 5-phosphate phosphatase (EC 3.1.3.74), encoded by HMPREF9446_RS04865 [WP_009124316_1] or HMPREF9446_RS13890 [WP_009126342_1].
- ATP + Pyridoxal -> ADP + H+ + Pyridoxal 5'-phosphate in the cytosol. Pyridoxal kinase (EC 2.7.1.35), encoded by HMPREF9446_RS07035 [WP_009124869_1].
- H2O + Pyridoxine 5'-phosphate -> Phosphate + Pyridoxine in the cytosol. Pyridoxine 5-phosphate phosphatase (EC 3.1.3.74), encoded by HMPREF9446_RS13890 [WP_009126342_1].
- ATP + Pyridoxine -> ADP + H+ + Pyridoxine 5'-phosphate in the cytosol. Pyridoxine kinase (EC 2.7.1.35), encoded by HMPREF9446_RS07035 [WP_009124869_1].
- ATP + L-Cysteine + 1-deoxy-D-xylulose 5-phosphate + L-Tyrosine -> 4-Methyl-5-(2-phosphoethyl)-thiazole + L-Alanine + AMP + CO2 + H+ + H2O + Diphosphate + 4-Hydroxy-benzyl alcohol in the cytosol. Thiazole phosphate synthesis, encoded by hydG [WP_009126778_1].
- 2-Methyl-4-amino-5-hydroxymethylpyrimidine diphosphate + 4-Methyl-5-(2-phosphoethyl)-thiazole + H+ -> Diphosphate + Thiamin monophosphate in the cytosol. Thiamine-phosphate diphosphorylase (EC 2.5.1.3), encoded by thiD [WP_009125385_1] or WP_039968965.1.
- ATP + Thiamin monophosphate -> ADP + Thiamine diphosphate in the cytosol. Thiamine-phosphate kinase (EC 2.7.4.16), encoded by thiL [WP_009124511_1].
- L-Glutamate + 2-Oxo-3-hydroxy-4-phosphobutanoate <-> 2-Oxoglutarate + O-Phospho-4-hydroxy-L-threonine in the cytosol. O-Phospho-4-hydroxy-L-threonine:2-oxoglutarate aminotransferase (EC 2.6.1.52), no gene assigned.
- H2O + O-Phospho-4-hydroxy-L-threonine -> 4-Hydroxy-L-threonine + Phosphate in the cytosol. 4-Hydroxy-L-threonine synthase (EC 4.2.3.1), encoded by thrC [WP_009124611_1].
- 4-Hydroxy-L-threonine + ATP -> ADP + H+ + O-Phospho-4-hydroxy-L-threonine in the cytosol. 4-Hydroxy-L-threonine kinase (EC 2.7.1), no gene assigned.
- 5-amino-1-(5-phospho-D-ribosyl)imidazole + H2O -> 4-Amino-2-methyl-5-phosphomethylpyrimidine + 2 Formate + 4 H+ in the cytosol. 4-amino-2-methyl-5-phosphomethylpyrimidine synthetase, encoded by thiC [WP_039968961_1].
- 4-Amino-2-methyl-5-phosphomethylpyrimidine + ATP -> 2-Methyl-4-amino-5-hydroxymethylpyrimidine diphosphate + ADP in the cytosol. Phosphomethylpyrimidine kinase (EC 2.7.4.7), encoded by thiD [WP_009125385_1].
- 2-Methyl-4-amino-5-hydroxymethylpyrimidine diphosphate + H2O -> 4-Amino-2-methyl-5-phosphomethylpyrimidine + H+ + Phosphate in the cytosol. 2-Methyl-4-amino-5-hydroxymethylpyrimidine diphosphatase, encoded by HMPREF9446_RS13890 [WP_009126342_1].
- 5-amino-1-(5-phospho-D-ribosyl)imidazole + H2O + Nicotinamide adenine dinucleotide -> 4-Amino-2-methyl-5-phosphomethylpyrimidine + 2 Formate + 3 H+ + Nicotinamide adenine dinucleotide - reduced in the cytosol. 4-amino-2-methyl-5-phosphomethylpyrimidine synthetase, encoded by thiC [WP_039968961_1].
- L-Aspartate + H+ -> Beta-Alanine + CO2 in the cytosol. Aspartate 1-decarboxylase (EC 4.1.1.15), encoded by panD [WP_009124998_1].
- Beta-Alanine + ATP + (R)-Pantoate -> AMP + H+ + (R)-Pantothenate + Diphosphate in the cytosol. Pantothenate synthase (EC 6.3.2.1), encoded by panC [WP_009124999_1].
- ATP + (R)-Pantothenate -> D-4'-Phosphopantothenate + ADP + H+ in the cytosol. Pantothenate kinase (EC 2.7.1.33), encoded by udk [WP_009124064_1] or HMPREF9446_RS07270 [WP_009124923_1] or coaW [WP_009124949_1].
- L-Aspartate + Ubiquinone-8 -> H+ + Iminoaspartate + Ubiquinol-8 in the cytosol. L-aspartate oxidase, encoded by nadB [WP_009125995_1].
- Dihydroxyacetone phosphate + Iminoaspartate -> 2 H2O + Phosphate + Quinolinate in the cytosol. Quinolinate synthase (EC 2.5.1.72), encoded by nadA [WP_009125982_1].
- 2 H+ + 5-Phospho-alpha-D-ribose 1-diphosphate + Quinolinate -> CO2 + Nicotinate D-ribonucleotide + Diphosphate in the cytosol. Nicotinate-nucleotide diphosphorylase (carboxylating) (EC 2.4.2.19), encoded by nadC [WP_009126899_1].
- L-Aspartate + Menaquinone 8 -> H+ + Iminoaspartate + Menaquinol 8 in the cytosol. L-aspartate oxidase, encoded by nadB [WP_009125995_1].
- L-Aspartate + Fumarate -> H+ + Iminoaspartate + Succinate in the cytosol. L-aspartate oxidase (EC 1.5.99), encoded by nadB [WP_009125995_1].
- L-Aspartate + O2 -> H+ + Hydrogen peroxide + Iminoaspartate in the cytosol. L-aspartate oxidase (EC 1.4.3.16), encoded by nadB [WP_009125995_1].
- Dethiobiotin + 2 Sulfur <-> Biotin + Hydrogen sulfide in the cytosol. Biotin synthase (EC 2.8.1.6), encoded by hydE [WP_009126777_1].
- D-Ribulose 5-phosphate -> 3,4-dihydroxy-2-butanone 4-phosphate + Formate + H+ in the cytosol. 3,4-Dihydroxy-2-butanone-4-phosphate synthase (EC 4.1.99.12), encoded by HMPREF9446_RS12920 [WP_009126127_1].
- 4-(1-D-Ribitylamino)-5-aminouracil + 3,4-dihydroxy-2-butanone 4-phosphate -> 6,7-Dimethyl-8-(1-D-ribityl)lumazine + 2 H2O + Phosphate in the cytosol. Riboflavin synthase (EC 2.5.1.78), encoded by ribH [WP_009125023_1] or (ribH [WP_009125023_1] and HMPREF9446_RS02945 [WP_039968365_1]).
- 2 6,7-Dimethyl-8-(1-D-ribityl)lumazine -> 4-(1-D-Ribitylamino)-5-aminouracil + Riboflavin in the cytosol. Riboflavin synthase (EC 2.5.1.9), encoded by ribH [WP_009125023_1] or (ribH [WP_009125023_1] and HMPREF9446_RS02945 [WP_039968365_1]).
- ATP + Riboflavin -> ADP + FMN + H+ in the cytosol. Riboflavin kinase (EC 2.7.1.26), encoded by HMPREF9446_RS01475 [WP_039968241_1].
- ATP + FMN + H+ -> Flavin adenine dinucleotide oxidized + Diphosphate in the cytosol. FMN adenylyltransferase (EC 2.7.7.2), encoded by HMPREF9446_RS01475 [WP_039968241_1].
- FMN + H+ + Nicotinamide adenine dinucleotide - reduced -> Reduced FMN + Nicotinamide adenine dinucleotide in the cytosol. FMN reductase (EC 1.5.1.42), encoded by HMPREF9446_RS05260 [WP_009124403_1].
- H+ + 1-hydroxy-2-methyl-2-(E)-butenyl 4-diphosphate + Nicotinamide adenine dinucleotide - reduced -> Dimethylallyl diphosphate + H2O + Nicotinamide adenine dinucleotide in the cytosol. 1-hydroxy-2-methyl-2-(E)-butenyl 4-diphosphate reductase (dmpp) (EC 1.17.1.2), encoded by HMPREF9446_RS05275 [WP_009124406_1] or rpsA [WP_009124948_1].
- Dimethylallyl diphosphate + Isopentenyl diphosphate -> Geranyl diphosphate + Diphosphate in the cytosol. Dimethylallyltranstransferase (EC 2.5.1.1), encoded by HMPREF9446_RS02365 [WP_009123792_1] or HMPREF9446_RS05290 [WP_009124409_1].
- Geranyl diphosphate + Isopentenyl diphosphate -> Farnesyl diphosphate + Diphosphate in the cytosol. Geranyltranstransferase (EC 2.5.1.10), encoded by HMPREF9446_RS02365 [WP_009123792_1] or HMPREF9446_RS05290 [WP_009124409_1].
- Farnesyl diphosphate + 5 Isopentenyl diphosphate -> All-trans-Octaprenyl diphosphate + 5 Diphosphate in the cytosol. Octaprenyl pyrophosphate synthase (EC 2.5.1.90), encoded by HMPREF9446_RS02365 [WP_009123792_1].
- 1,4-Dihydroxy-2-naphthoate + All-trans-Octaprenyl diphosphate -> 2-Demethylmenaquinone 8 + CO2 + H+ + Diphosphate in the cytosol. 1,4-dihydroxy-2-naphthoate octaprenyltransferase, encoded by menA [WP_009124465_1].
- 1,4-Dihydroxy-2-naphthoate + H+ + All-trans-Octaprenyl diphosphate -> 2-Demethylmenaquinol 8 + CO2 + Diphosphate in the cytosol. 1,4-dihydroxy-2-naphthoate octaprenyltransferase (EC 2.5.1.74), encoded by menA [WP_009124465_1].
- 2-Demethylmenaquinol 8 + S-Adenosyl-L-methionine -> S-Adenosyl-L-homocysteine + H+ + Menaquinol 8 in the cytosol. S-adenosylmethione:2-demthylmenaquinole methyltransferase (menaquinone 8) (EC 2.1.1.163), encoded by ubiE [WP_009126981_1].
- Farnesyl diphosphate + 8 Isopentenyl diphosphate -> 8 Diphosphate + Undecaprenyl diphosphate in the cytosol. Undecaprenyl diphosphate synthase (EC 2.5.1, 2.5.1.31, 2.5.1.), encoded by HMPREF9446_RS14910 [WP_009126559_1].
- Isopentenyl diphosphate <-> Dimethylallyl diphosphate in the cytosol. Isopentenyl-diphosphate D-isomerase (EC 5.3.3.2), encoded by HMPREF9446_RS00855 [WP_009123554_1].
- D-Erythrose 4-phosphate + H2O + Nicotinamide adenine dinucleotide <-> 4-Phospho-D-erythronate + 2 H+ + Nicotinamide adenine dinucleotide - reduced in the cytosol. Erythrose 4-phosphate dehydrogenase (EC 1.2.1.72), encoded by gap [WP_005835458_1].
- 4-Phospho-D-erythronate + Nicotinamide adenine dinucleotide <-> H+ + Nicotinamide adenine dinucleotide - reduced + 2-Oxo-3-hydroxy-4-phosphobutanoate in the cytosol. Erythronate 4-phosphate (4per) dehydrogenase (EC 1.1.1.290), encoded by pdxB [WP_009126349_1].
- ATP + GDP -> AMP + H+ + Guanosine 3',5'-bis(diphosphate) in the cytosol. GDP diphosphokinase (EC 2.7.6.5), encoded by HMPREF9446_RS02150 [WP_009123742_1] or HMPREF9446_RS06710 [WP_009124735_1].
- H2O + Guanosine 3',5'-bis(diphosphate) -> GDP + Diphosphate in the cytosol. Guanosine-3',5'-bis(diphosphate) 3'-diphosphatase (EC 3.1.7.2), encoded by HMPREF9446_RS06710 [WP_009124735_1] or mazG [WP_009124943_1].
- Oxidized glutathione + H+ + Nicotinamide adenine dinucleotide phosphate - reduced <-> 2 Reduced glutathione + Nicotinamide adenine dinucleotide phosphate in the cytosol. Glutathione oxidoreductase (EC 1.8.1.7), encoded by HMPREF9446_RS05445 [WP_009124440_1].
- GTP + H2O -> 2-Amino-4-hydroxy-6-(erythro-1,2,3-trihydroxypropyl)dihydropteridine triphosphate + Formate + H+ in the cytosol. GTP cyclohydrolase I (EC 3.5.4.16), encoded by folE [WP_009125702_1] or queF [WP_039968792_1].
- 2-Amino-4-hydroxy-6-(erythro-1,2,3-trihydroxypropyl)dihydropteridine triphosphate + H2O -> Dihydroneopterin monophosphate + H+ + Diphosphate in the cytosol. Dihydroneopterin triphosphate pyrophosphatase (EC 3.6.1.67), encoded by recQ [WP_009123466_1].
- Dihydroneopterin monophosphate + H2O -> Dihydroneopterin + Phosphate in the cytosol. Dihydroneopterin monophosphate dephosphorylase (EC 3.6.1.-), encoded by recQ [WP_009123466_1].
- Dihydroneopterin <-> 6-hydroxymethyl dihydropterin + Glycolaldehyde in the cytosol. Dihydroneopterin aldolase reversible (EC 4.1.2.25), encoded by folB [WP_009123607_1] or fsa [WP_009124118_1].
- 6-hydroxymethyl dihydropterin + ATP -> 6-hydroxymethyl-dihydropterin pyrophosphate + AMP + H+ in the cytosol. 6-hydroxymethyl-dihydropterin pyrophosphokinase (EC 2.7.6.3), encoded by folK [WP_009125839_1].
- GTP + 3 H2O -> 2,5-Diamino-6-(ribosylamino)-4-(3H)-pyrimidinone 5'-phosphate + Formate + 2 H+ + Diphosphate in the cytosol. GTP cyclohydrolase II (25drapp) (EC 3.5.4.25), encoded by HMPREF9446_RS12920 [WP_009126127_1].
- 2,5-Diamino-6-(ribosylamino)-4-(3H)-pyrimidinone 5'-phosphate + H+ + H2O -> 5-Amino-6-(5'-phosphoribosylamino)uracil + Ammonium in the cytosol. Diaminohydroxyphosphoribosylaminopryrimidine deaminase (25drapp) (EC 3.5.4.26), encoded by ribD [WP_009126561_1].
- 5-Amino-6-(5'-phosphoribosylamino)uracil + H+ + Nicotinamide adenine dinucleotide phosphate - reduced -> 5-Amino-6-(5'-phosphoribitylamino)uracil + Nicotinamide adenine dinucleotide phosphate in the cytosol. 5-amino-6-(5-phosphoribosylamino)uracil reductase (EC 1.1.1.193), encoded by ribD [WP_009126561_1].
- 5-Amino-6-(5'-phosphoribitylamino)uracil + H2O -> 4-(1-D-Ribitylamino)-5-aminouracil + Phosphate in the cytosol. Pyrimidine phosphatase (EC 3.1.3.-), no gene assigned.
- ATP + GTP -> AMP + Guanosine 3'-diphosphate 5'-triphosphate + H+ in the cytosol. GTP diphosphokinase (EC 2.7.6.5), encoded by HMPREF9446_RS02150 [WP_009123742_1] or HMPREF9446_RS06710 [WP_009124735_1].
- Guanosine 3'-diphosphate 5'-triphosphate + H2O -> GTP + Diphosphate in the cytosol. Guanosine 3'-diphosphate 5'-triphosphate 3'-diphosphatase (EC 3.1.7.2), encoded by HMPREF9446_RS06710 [WP_009124735_1] or mazG [WP_009124943_1].
- 4-Amino-5-hydroxymethyl-2-methylpyrimidine + ATP -> 4-Amino-2-methyl-5-phosphomethylpyrimidine + ADP + H+ in the cytosol. Hydroxymethylpyrimidine kinase (ATP) (EC 2.7.1.49), encoded by HMPREF9446_RS07035 [WP_009124869_1] or thiD [WP_009125385_1].
- Chorismate <-> Isochorismate in the cytosol. Isochorismate synthase (EC 5.4.4.2), encoded by HMPREF9446_RS13600 [WP_009126286_1].
- H+ + 1-hydroxy-2-methyl-2-(E)-butenyl 4-diphosphate + Nicotinamide adenine dinucleotide - reduced -> H2O + Isopentenyl diphosphate + Nicotinamide adenine dinucleotide in the cytosol. 1-hydroxy-2-methyl-2-(E)-butenyl 4-diphosphate reductase (ipdp) (EC 1.17.1.2), encoded by HMPREF9446_RS05275 [WP_009124406_1] or rpsA [WP_009124948_1].
- 3-Methyl-2-oxobutanoate + H2O + 5,10-Methylenetetrahydrofolate -> 2-Dehydropantoate + 5,6,7,8-Tetrahydrofolate in the cytosol. 3-methyl-2-oxobutanoate hydroxymethyltransferase (EC 2.1.2.11), encoded by panB [WP_039968278_1].
- 2-Dehydropantoate + H+ + Nicotinamide adenine dinucleotide phosphate - reduced -> Nicotinamide adenine dinucleotide phosphate + (R)-Pantoate in the cytosol. 2-dehydropantoate 2-reductase (EC 1.1.1.169), encoded by HMPREF9446_RS02265 [WP_009123767_1].
- H2O + Nicotinamide adenine dinucleotide -> AMP + 2 H+ + NMN in the cytosol. NAD diphosphatase (EC 3.6.1.9), encoded by ligA [WP_009123413_1] or nudC [WP_009126916_1].
- ATP + H+ + NMN -> Nicotinamide adenine dinucleotide + Diphosphate in the cytosol. Nicotinamide-nucleotide adenylyltransferase (EC 2.7.7.18), encoded by nadD [WP_009124493_1] or HMPREF9446_RS13215 [WP_009126196_1].
- ATP + Nicotinamide adenine dinucleotide -> ADP + H+ + Nicotinamide adenine dinucleotide phosphate in the cytosol. NAD kinase (EC 2.7.1.23), encoded by HMPREF9446_RS10935 [WP_009125715_1].
- ATP + Deamino-NAD+ + Ammonium -> AMP + H+ + Nicotinamide adenine dinucleotide + Diphosphate in the cytosol. NAD synthase (nh3) (EC 6.3.1.5), encoded by HMPREF9446_RS03180 [WP_039968379_1].
- H2O + Nicotinamide -> Nicotinate + Ammonium in the cytosol. Nicotinamidase (EC 3.5.1.19), no gene assigned.
- N-((R)-4-Phosphopantothenoyl)-L-cysteine + H+ -> CO2 + Pantetheine 4'-phosphate in the cytosol. Phosphopantothenoylcysteine decarboxylase (EC 4.1.1.36), encoded by coaBC [WP_009124193_1].
- ATP + H+ + Pantetheine 4'-phosphate -> Dephospho-CoA + Diphosphate in the cytosol. Pantetheine-phosphate adenylyltransferase (EC 2.7.7.3), encoded by coaD [WP_009125479_1].
- ATP + Dephospho-CoA -> ADP + Coenzyme A + H+ in the cytosol. Dephospho-CoA kinase (EC 2.7.1.24), encoded by coaE [WP_039968602_1].
- 2-Succinyl-6-hydroxy-2,4-cyclohexadiene-1-carboxylate -> H2O + O-Succinylbenzoate in the cytosol. O-succinylbenzoate-CoA synthase (EC 4.2.1.113), encoded by HMPREF9446_RS13615 [WP_009126289_1].
- ATP + Coenzyme A + O-Succinylbenzoate -> AMP + Diphosphate + O-Succinylbenzoyl-CoA in the cytosol. O-succinylbenzoate-CoA ligase (EC 6.2.1.26), encoded by HMPREF9446_RS13620 [WP_009126290_1] or HMPREF9446_RS16450 [WP_009126886_1].
- O-Succinylbenzoyl-CoA -> Coenzyme A + 1,4-Dihydroxy-2-naphthoate in the cytosol. Naphthoate synthase (EC 4.1.3.36), encoded by menB [WP_009126288_1].

Genes: HMPREF9446_RS13890, thrC, mltG, HMPREF9446_RS06565, HMPREF9446_RS06570, HMPREF9446_RS16150, glyA, ubiE, thiC, ribD, panD, nadB, hydE, ispE, HMPREF9446_RS12920, HMPREF9446_RS05345, HMPREF9446_RS04305, menA, folB, fsa, folP, HMPREF9446_RS02365, HMPREF9446_RS05290, HMPREF9446_RS05275, rpsA, recQ, coaE, HMPREF9446_RS02265, HMPREF9446_RS05625, HMPREF9446_RS07935, dxs, gap, HMPREF9446_RS01475, HMPREF9446_RS05260, HMPREF9446_RS02150, HMPREF9446_RS06710, mazG, HMPREF9446_RS05445, folE, queF, HMPREF9446_RS07035, thiD, folK, HMPREF9446_RS13600, HMPREF9446_RS00855, ispF, HMPREF9446_RS10905, panB, ligA, nudC, HMPREF9446_RS10935, HMPREF9446_RS03180, nadD, HMPREF9446_RS13215, nadC, menB, panC, pdxH, pdxA, HMPREF9446_RS10930, pdxB, udk, HMPREF9446_RS07270, coaW, coaBC, coaD, HMPREF9446_RS04865, nadA, ribH, HMPREF9446_RS02945, HMPREF9446_RS13620, HMPREF9446_RS16450, HMPREF9446_RS13615, hydG, thiL, WP_039968965.1, HMPREF9446_RS14910